Pathway: Other types of O-glycan biosynthesis - Rhodococcus sp. JS3073
KEGG pathway rhjs00514
Organism: Rhodococcus sp. JS3073 (Prokaryotes > Bacteria > Actinomycetota > Rhodococcus)
Projected from a reference pathway through KEGG orthologs, so not all of it need apply to this organism.
Only part of this genome's gene assignments is listed here.
Class: Metabolism > Glycan biosynthesis and metabolism

[Reactions]
- Dolichyl phosphate D-mannose + [Protein]-L-serine <=> Dolichyl phosphate + G13027 (R07620, EC 2.4.1.109). Catalysed by dolichyl-phosphate-mannose-protein mannosyltransferase: OYT95_08310.
